KBase model GCF_001050115.1: Glyoxylate and dicarboxylate metabolism
Organism: Bacillus smithii
11 reactions and 11 genes.
The model file names no subsystems; reactions are grouped by the subsystem or pathway that their identifiers have in BiGG, VMH, KEGG or MetaCyc, so a group may be only a fragment of its pathway.

- NAD + Glycerate <-> NADH + H+ + Tartronate semialdehyde in the cytosol. (R)-Glycerate:NAD+ oxidoreductase (EC 1.1.1.60), encoded by BSM4216_RS05620. KEGG R01745.
- NADP + Glycerate <-> NADPH + H+ + Tartronate semialdehyde in the cytosol. (R)-Glycerate:NADP+ oxidoreductase (EC 1.1.1.60), encoded by BSM4216_RS05620. KEGG R01747.
- Isocitrate <-> Succinate + Glyoxalate in the cytosol. isocitrate glyoxylate-lyase (succinate-forming) (EC 4.1.3.1), encoded by aceA [BSM4216_RS13960]. KEGG R00479.
- NADP + Glycolate <-> NADPH + Glyoxalate + H+ in the cytosol. Glycolate:NADP+ oxidoreductase (EC 1.1.1.26, 1.1.1.79), encoded by BSM4216_RS07795. KEGG R00465.
- NAD + Glycolate <-> NADH + Glyoxalate + H+ in the cytosol. Glycolate:NAD+ oxidoreductase (EC 1.1.1.26, 1.1.1.29, 1.1.99.14), encoded by BSM4216_RS07795. KEGG R00717.
- H2O + NAD + Glyoxalate <-> NADH + 2 H+ + Oxalate in the cytosol. aldehyde dehydrogenase (glyoxylate, NAD), encoded by BSM4216_RS06895.
- 2 H2O2 -> 2 H2O + O2 in the cytosol. hydrogen-peroxide:hydrogen-peroxide oxidoreductase (EC 1.11.1.21, 1.11.1.6), encoded by BSM4216_RS05465. KEGG R00009.
- NAD + Tartrate <-> NADH + H+ + Oxaloglycolate in the cytosol. tartrate dehydrogenase (EC 1.1.1.93), encoded by BSM4216_RS13580. KEGG R06180.
- NAD + meso-Tartrate <-> NADH + H+ + Oxaloglycolate in the cytosol. meso-Tartaric acid:NAD+ oxidoreductase (EC 1.1.1.93), encoded by BSM4216_RS13580. KEGG R02545.
- O2 + Glycolate -> H2O2 + Glyoxalate in the cytosol. Glycolate:oxygen 2-oxidoreductase (EC 1.1.3.15), encoded by BSM4216_RS08890 and BSM4216_RS01555. KEGG R00475.
- NAD + Formate -> NADH + CO2 in the cytosol. Formate:NAD+ oxidoreductase (EC 1.17.1.9, 1.2.1.2), encoded by (fdhF [BSM4216_RS07160] and fdhF [BSM4216_RS05455]) or BSM4216_RS07105 or fdhD [BSM4216_RS07170]. KEGG R00519.

Genes: BSM4216_RS05620, aceA, BSM4216_RS07795, BSM4216_RS06895, BSM4216_RS05465, BSM4216_RS13580, BSM4216_RS08890, BSM4216_RS01555, fdhF, BSM4216_RS07105, fdhD